One subsystem of Milne2011 - Genome-scale metabolic network of Clostridium beijerinckii (iCB925) (PhysiCelldFBA/PhysiCelldFBA), a genome-scale metabolic model of an organism or community that the file does not name: 18 reactions and 20 genes.
The model file names no subsystems; reactions are grouped by the subsystem or pathway that their identifiers have in BiGG, VMH, KEGG or MetaCyc, so a group may be only a fragment of its pathway.

1. Adenylosuccinate synthase, EC 6.3.4.4
   asp-L + gtp + imp => dcamp + gdp + 2 h + pi  (cytoplasm)
   Genes: Cbei_2082 or Cbei_5074

2. Phosphoribosylaminoimidazolecarboxamide formyltransferase, EC 2.1.2.3
   10fthf + aicar => fprica + thf  (cytoplasm)
   Genes: Cbei_1059 or Cbei_3561

3. IMP cyclohydrolase, EC 2.1.2.3, 3.5.4.10
   h2o + imp <=> fprica  (cytoplasm)
   Genes: Cbei_1059

4. Aspartate carbamoyltransferase, EC 2.1.3.2
   asp-L + cbp => cbasp + h + pi  (cytoplasm)
   Genes: Cbei_1000 or Cbei_1001

5. Dihydroorotase, EC 3.5.2.3
   dhor-S + h2o <=> cbasp + h  (cytoplasm)
   Genes: Cbei_1002

6. CTP synthase (glutamine), EC 6.3.4.2
   atp + gln-L + h2o + utp => adp + ctp + glu-L + 2 h + pi  (cytoplasm)
   Genes: Cbei_0398

7. Dihydoorotic acid dehydrogenase (quinone8)
   dhor-S + q8 => orot + q8h2  (cytoplasm)
   Genes: Cbei_1005

8. Orotate phosphoribosyltransferase, EC 2.4.2.10
   orot5p + ppi <=> orot + prpp  (cytoplasm)
   Genes: Cbei_1006

9. Glutamine phosphoribosyldiphosphate amidotransferase, EC 2.4.2.14
   gln-L + h2o + prpp => glu-L + ppi + pram  (cytoplasm)
   Genes: Cbei_1056

10. Dihydroorotic acid (menaquinone-8)
   dhor-S + mqn8 => mql8 + orot  (cytoplasm)
   Genes: Cbei_1005

11. Phosphoribosylglycinamide formyltransferase, EC 2.1.2.2
   10fthf + gar => fgam + h + thf  (cytoplasm)
   Genes: Cbei_1058

12. Phosphoribosylformylglycinamidine synthase, EC 6.3.5.3
   atp + fgam + gln-L + h2o => adp + fpram + glu-L + h + pi  (cytoplasm)
   Genes: Cbei_1053

13. Phosphoribosylaminoimidazole synthase, EC 6.3.3.1
   atp + fpram => adp + air + 2 h + pi  (cytoplasm)
   Genes: Cbei_1057

14. GAR transformylase-T, EC 2.1.2, 2.1.2.-
   atp + for + gar => adp + fgam + h + pi  (cytoplasm)
   Genes: Cbei_1058

15. IMP dehydrogenase, EC 1.1.1.205
   h2o + imp + nad => h + nadh + xmp  (cytoplasm)
   Genes: Cbei_0480 or Cbei_2114 or Cbei_0331

16. GMP synthase, EC 6.3.5.2
   atp + nh4 + xmp => amp + gmp + 2 h + ppi  (cytoplasm)
   Genes: Cbei_0332

17. GMP synthase, EC 6.3.5.2
   atp + gln-L + h2o + xmp => amp + glu-L + gmp + 2 h + ppi  (cytoplasm)
   Genes: Cbei_0332

18. Orotidine-5'-phosphate decarboxylase, EC 4.1.1.23
   h + orot5p => co2 + ump  (cytoplasm)
   Genes: Cbei_1003 or Cbei_4647

Genes: Cbei_2082, Cbei_5074, Cbei_1059, Cbei_3561, Cbei_1000, Cbei_1001, Cbei_0398, Cbei_1005, Cbei_1002, Cbei_1058, Cbei_1056, Cbei_0332, Cbei_0480, Cbei_2114, Cbei_0331, Cbei_1003, Cbei_4647, Cbei_1006, Cbei_1057, Cbei_1053

Subsystem: Purine and Pyrimidine Biosynthesis